Glycerophospholipid metabolism in Companilactobacillus ginsenosidimutans
Subsystem of Lactobacillus ginsenosidimutans strain EMML 3041 (Tjmoutinho/Lactobacillus), a genome-scale metabolic model of Companilactobacillus ginsenosidimutans. It holds 8 reactions and 9 genes.
The model file names no subsystems; reactions are grouped by the subsystem or pathway that their identifiers have in BiGG, VMH, KEGG or MetaCyc, so a group may be only a fragment of its pathway.

- H2O + Glycerophosphocholine -> H+ + Glycerol-3-phosphate + Choline in the cytosol. sn-Glycero-3-phosphocholine glycerophosphohydrolase (EC 3.1.4.2, 3.1.4.46), encoded by 1007676_._4_._peg_._2099 or 1007676_._4_._peg_._2237 or 1007676_._4_._peg_._940.
- FAD + H+ + Glycerol-3-phosphate <-> Glycerone-phosphate + FADH2 in the cytosol. sn-Glycerol-3-phosphate:(acceptor) 2-oxidoreductase (EC 1.1.5.3, 1.1.99.5), encoded by 1007676_._4_._peg_._1128.
- Glycerone-phosphate + Acyl-CoA <-> CoA + Acylglycerone phosphate in the cytosol. Acyl-CoA:glycerone-phosphate O-acyltransferase (EC 2.3.1.42), encoded by 1007676_._4_._peg_._1997 or 1007676_._4_._peg_._2379.
- H2O + Glycerophosphoethanolamine <-> H+ + Glycerol-3-phosphate + Aminoethanol in the cytosol. sn-Glycero-3-phosphoethanolamine glycerophosphohydrolase (EC 3.1.4.2, 3.1.4.46), encoded by 1007676_._4_._peg_._2099 or 1007676_._4_._peg_._2237 or 1007676_._4_._peg_._940.
- CTP + Glycerol-3-phosphate -> PPi + CDPglycerol in the cytosol. CTP:sn-glycerol-3-phosphate cytidylyltransferase (EC 2.7.7.39), no gene assigned.
- Aminoethanol <-> NH3 + Acetaldehyde in the cytosol. ethanolamine ammonia-lyase (acetaldehyde-forming) (EC 4.3.1.7), encoded by 1007676_._4_._peg_._2313.
- ATP + Choline <-> ADP + H+ + Phosphocholine in the cytosol. ATP:choline phosphotransferase (EC 2.7.1.32), encoded by 1007676_._4_._peg_._586.
- CTP + Phosphoethanolamine <-> PPi + CDPethanolamine in the cytosol. CTP:ethanolamine-phosphate cytidylyltransferase (EC 2.7.7.14), encoded by 1007676_._4_._peg_._763.

Genes: 1007676_._4_._peg_._2313, 1007676_._4_._peg_._2099, 1007676_._4_._peg_._2237, 1007676_._4_._peg_._940, 1007676_._4_._peg_._763, 1007676_._4_._peg_._586, 1007676_._4_._peg_._1997, 1007676_._4_._peg_._2379, 1007676_._4_._peg_._1128